A KEGG organism pathway
Organism: Corynebacterium glutamicum B253 (Prokaryotes > Bacteria > Actinomycetota > Corynebacterium) (part 2 of 6)
The steps and any description are KEGG's general ones. This genome's genes are matched to them by orthology.

[Reaction sequence 10]
Step 1: Oxaloacetate <=> Phosphoenolpyruvate. GTP + Oxaloacetate <=> GDP + Phosphoenolpyruvate + CO2 (R00431, EC 4.1.1.32). Catalysed by phosphoenolpyruvate carboxykinase (GTP): SB89_13490. Alternatively: ITP + Oxaloacetate <=> IDP + Phosphoenolpyruvate + CO2 (R00726, EC 4.1.1.32). Catalysed by phosphoenolpyruvate carboxykinase (GTP): SB89_13490.
Step 2: Phosphoenolpyruvate <=> 2-Phospho-D-glycerate. Reaction R00658 (eno), as in step 9 of reaction sequence 7.
Step 3: 2-Phospho-D-glycerate <=> 3-Phospho-D-glycerate. Reaction R01518 (gpmA), as in step 8 of reaction sequence 7.
Step 4: 3-Phospho-D-glycerate <=> 3-Phospho-D-glyceroyl phosphate. Reaction R01512 (pgk), as in step 7 of reaction sequence 7.
Step 5: 3-Phospho-D-glyceroyl phosphate <=> D-Glyceraldehyde 3-phosphate. Reaction R01061 (SB89_04935, SB89_08145), as in step 6 of reaction sequence 7.
Step 6: D-Glyceraldehyde 3-phosphate <=> Glycerone phosphate. Reaction R01015 (SB89_08135), as in step 5 of reaction sequence 7.
Step 7: Glycerone phosphate + D-Glyceraldehyde 3-phosphate <=> D-Fructose 1,6-bisphosphate. Reaction R01068 (SB89_13035), as in step 4 of reaction sequence 7.
Step 8: D-Fructose 1,6-bisphosphate <=> D-Fructose 6-phosphate. D-Fructose 1,6-bisphosphate + H2O <=> D-Fructose 6-phosphate + Orthophosphate (R00762, EC 3.1.3.11). Catalysed by fructose-1,6-bisphosphatase II: glpX (SB89_05310).

[Reaction sequence 11]
Step 1: D-Glyceraldehyde 3-phosphate + Pyruvate <=> 1-Deoxy-D-xylulose 5-phosphate. Pyruvate + D-Glyceraldehyde 3-phosphate <=> 1-Deoxy-D-xylulose 5-phosphate + CO2 (R05636, EC 2.2.1.7). Catalysed by 1-deoxy-D-xylulose-5-phosphate synthase: SB89_08640.
Step 2: 1-Deoxy-D-xylulose 5-phosphate <=> 2-C-Methyl-D-erythritol 4-phosphate. 2-C-Methyl-D-erythritol 4-phosphate + NADP+ <=> 1-Deoxy-D-xylulose 5-phosphate + NADPH + H+ (R05688, EC 1.1.1.267). Catalysed by 1-deoxy-D-xylulose-5-phosphate reductoisomerase: SB89_09205.
Step 3: 2-C-Methyl-D-erythritol 4-phosphate <=> 4-(Cytidine 5'-diphospho)-2-C-methyl-D-erythritol. 2-C-Methyl-D-erythritol 4-phosphate + CTP <=> 4-(Cytidine 5'-diphospho)-2-C-methyl-D-erythritol + Diphosphate (R05633, EC 2.7.7.60). Catalysed by 2-C-methyl-D-erythritol 4-phosphate cytidylyltransferase: SB89_12520.
Step 4: 4-(Cytidine 5'-diphospho)-2-C-methyl-D-erythritol <=> 2-Phospho-4-(cytidine 5'-diphospho)-2-C-methyl-D-erythritol. 4-(Cytidine 5'-diphospho)-2-C-methyl-D-erythritol + ATP <=> 2-Phospho-4-(cytidine 5'-diphospho)-2-C-methyl-D-erythritol + ADP (R05634, EC 2.7.1.148). Catalysed by 4-diphosphocytidyl-2-C-methyl-D-erythritol kinase: SB89_04805.
Step 5: 2-Phospho-4-(cytidine 5'-diphospho)-2-C-methyl-D-erythritol <=> 2-C-Methyl-D-erythritol 2,4-cyclodiphosphate. 2-Phospho-4-(cytidine 5'-diphospho)-2-C-methyl-D-erythritol <=> 2-C-Methyl-D-erythritol 2,4-cyclodiphosphate + CMP (R05637, EC 4.6.1.12). Catalysed by 2-C-methyl-D-erythritol 2,4-cyclodiphosphate synthase: SB89_12515.
Step 6: 2-C-Methyl-D-erythritol 2,4-cyclodiphosphate <=> 1-Hydroxy-2-methyl-2-butenyl 4-diphosphate. 2-C-Methyl-D-erythritol 2,4-cyclodiphosphate + 2 Reduced ferredoxin <=> 1-Hydroxy-2-methyl-2-butenyl 4-diphosphate + H2O + 2 Oxidized ferredoxin (R08689, EC 1.17.7.1). Catalysed by (E)-4-hydroxy-3-methylbut-2-enyl-diphosphate synthase: SB89_09195. Alternatively: 1-Hydroxy-2-methyl-2-butenyl 4-diphosphate + H2O + Oxidized flavodoxin <=> 2-C-Methyl-D-erythritol 2,4-cyclodiphosphate + Reduced flavodoxin (R10859, EC 1.17.7.3). Catalysed by (E)-4-hydroxy-3-methylbut-2-enyl-diphosphate synthase: SB89_09195.
Step 7: 1-Hydroxy-2-methyl-2-butenyl 4-diphosphate <=> Isopentenyl diphosphate. 1-Hydroxy-2-methyl-2-butenyl 4-diphosphate + 2 Reduced ferredoxin + 2 H+ <=> Isopentenyl diphosphate + 2 Oxidized ferredoxin + H2O (R05884, EC 1.17.7.4). Catalysed by 4-hydroxy-3-methylbut-2-en-1-yl diphosphate reductase: SB89_05345.
Step 8: Isopentenyl diphosphate <=> Dimethylallyl diphosphate (R01123, EC 5.3.3.2). Catalysed by isopentenyl-diphosphate Delta-isomerase: SB89_10685.

[Reaction sequence 12]
Step 1: L-Glutamyl-tRNA(Glu) <=> (S)-4-Amino-5-oxopentanoate. L-Glutamyl-tRNA(Glu) + NADPH + H+ <=> (S)-4-Amino-5-oxopentanoate + tRNA(Glu) + NADP+ (R04109, EC 1.2.1.70). Catalysed by glutamyl-tRNA reductase: SB89_02315.
Step 2: (S)-4-Amino-5-oxopentanoate <=> 5-Aminolevulinate. 5-Aminolevulinate <=> (S)-4-Amino-5-oxopentanoate (R02272, EC 5.4.3.8). Catalysed by glutamate-1-semialdehyde 2,1-aminomutase: SB89_02415.
Step 3: 5-Aminolevulinate <=> Porphobilinogen. 2 5-Aminolevulinate <=> Porphobilinogen + 2 H2O (R00036, EC 4.2.1.24). Catalysed by porphobilinogen synthase: SB89_02385.
Step 4: Porphobilinogen <=> Hydroxymethylbilane. 4 Porphobilinogen + H2O <=> Hydroxymethylbilane + 4 Ammonia (R00084, EC 2.5.1.61). Catalysed by hydroxymethylbilane synthase: SB89_02320.
Step 5: Hydroxymethylbilane <=> Uroporphyrinogen III. Hydroxymethylbilane <=> Uroporphyrinogen III + H2O (R03165, EC 4.2.1.75). Catalysed by uroporphyrinogen III methyltransferase / synthase: SB89_02375.
Step 6: Uroporphyrinogen III <=> Coproporphyrinogen III. Uroporphyrinogen III <=> Coproporphyrinogen III + 4 CO2 (R03197, EC 4.1.1.37). Catalysed by uroporphyrinogen decarboxylase: SB89_02405.
Step 7: Coproporphyrinogen III <=> Coproporphyrin III. Coproporphyrinogen III + 3 Oxygen <=> Coproporphyrin III + 3 Hydrogen peroxide (R04178, EC 1.3.3.15). Catalysed by protoporphyrinogen/coproporphyrinogen III oxidase: SB89_02410.
Step 8: Coproporphyrin III <=> Fe-coproporphyrin III. Fe-coproporphyrin III + 2 H+ <=> Coproporphyrin III + Fe2+ (R11329, EC 4.99.1.9). Catalysed by protoporphyrin/coproporphyrin ferrochelatase: SB89_07925.
Step 9: Fe-coproporphyrin III <=> Heme. Fe-coproporphyrin III + 2 Hydrogen peroxide <=> Heme + 2 CO2 + 4 H2O (R11522, EC 1.3.98.5). Catalysed by hydrogen peroxide-dependent heme synthase: SB89_08625.

[Reaction sequence 13]
Step 1: ADP <=> dADP. dADP + Thioredoxin disulfide + H2O <=> Thioredoxin + ADP (R02017, EC 1.17.4.1). Catalysed by ribonucleoside-diphosphate reductase alpha chain: SB89_11870; ribonucleoside-diphosphate reductase beta chain: SB89_11845.
Step 2: dADP <=> dATP. ATP + dADP <=> ADP + dATP (R01137, EC 2.7.4.6). Catalysed by nucleoside-diphosphate kinase: SB89_11000.
Step 3: New starting compound: GDP <=> dGDP. dGDP + Thioredoxin disulfide + H2O <=> GDP + Thioredoxin (R02019, EC 1.17.4.1). Catalysed by ribonucleoside-diphosphate reductase alpha chain: SB89_11870; ribonucleoside-diphosphate reductase beta chain: SB89_11845.
Step 4: dGDP <=> dGTP. ATP + dGDP <=> ADP + dGTP (R01857, EC 2.7.4.6). Catalysed by nucleoside-diphosphate kinase: SB89_11000.
Step 5: New starting compound: CDP <=> dCDP. dCDP + Thioredoxin disulfide + H2O <=> Thioredoxin + CDP (R02024, EC 1.17.4.1). Catalysed by ribonucleoside-diphosphate reductase alpha chain: SB89_11870; ribonucleoside-diphosphate reductase beta chain: SB89_11845.
Step 6: dCDP <=> dCTP. ATP + dCDP <=> ADP + dCTP (R02326, EC 2.7.4.6). Catalysed by nucleoside-diphosphate kinase: SB89_11000.
Step 7: New starting compound: UDP <=> dUDP. dUDP + Thioredoxin disulfide + H2O <=> Thioredoxin + UDP (R02018, EC 1.17.4.1). Catalysed by ribonucleoside-diphosphate reductase alpha chain: SB89_11870; ribonucleoside-diphosphate reductase beta chain: SB89_11845.
Step 8: dUDP <=> dUTP. ATP + dUDP <=> ADP + dUTP (R02331, EC 2.7.4.6). Catalysed by nucleoside-diphosphate kinase: SB89_11000.

[Reaction sequence 14]
Step 1: Benzoate <=> (1R,6S)-1,6-Dihydroxycyclohexa-2,4-diene-1-carboxylate. Benzoate + NADH + H+ + Oxygen <=> (1R,6S)-1,6-Dihydroxycyclohexa-2,4-diene-1-carboxylate + NAD+ (R05621, EC 1.14.12.10). Catalysed by benzoate/toluate 1,2-dioxygenase subunit alpha: SB89_11165; benzoate/toluate 1,2-dioxygenase subunit beta: SB89_11170; benzoate/toluate 1,2-dioxygenase reductase component: SB89_11175.
Step 2: (1R,6S)-1,6-Dihydroxycyclohexa-2,4-diene-1-carboxylate <=> Catechol. (1R,6S)-1,6-Dihydroxycyclohexa-2,4-diene-1-carboxylate + NAD+ <=> Catechol + NADH + CO2 + H+ (R00813, EC 1.3.1.25). Catalysed by dihydroxycyclohexadiene carboxylate dehydrogenase: benD (SB89_11180).
Step 3: New starting compound: Toluate <=> cis-1,2-Dihydroxy-4-methylcyclohexa-3,5-diene-1-carboxylate. Toluate + Oxygen + NADH + H+ <=> cis-1,2-Dihydroxy-4-methylcyclohexa-3,5-diene-1-carboxylate + NAD+ (R05290, EC 1.14.12.-). Catalysed by benzoate/toluate 1,2-dioxygenase subunit alpha: SB89_11165; benzoate/toluate 1,2-dioxygenase subunit beta: SB89_11170; benzoate/toluate 1,2-dioxygenase reductase component: SB89_11175.
Step 4: cis-1,2-Dihydroxy-4-methylcyclohexa-3,5-diene-1-carboxylate <=> 4-Methylcatechol. cis-1,2-Dihydroxy-4-methylcyclohexa-3,5-diene-1-carboxylate + NAD+ <=> 4-Methylcatechol + CO2 + NADH + H+ (R05292, EC 1.3.1.67). Catalysed by dihydroxycyclohexadiene carboxylate dehydrogenase: benD.
Step 5: New starting compound: o-Toluate <=> 1,2-Dihydroxy-6-methylcyclohexa-3,5-dienecarboxylate. o-Toluate + Oxygen + NADH + H+ <=> 1,2-Dihydroxy-6-methylcyclohexa-3,5-dienecarboxylate + NAD+ (R05428, EC 1.14.12.-). Catalysed by benzoate/toluate 1,2-dioxygenase subunit alpha: SB89_11165; benzoate/toluate 1,2-dioxygenase subunit beta: SB89_11170; benzoate/toluate 1,2-dioxygenase reductase component: SB89_11175.
Step 6: 1,2-Dihydroxy-6-methylcyclohexa-3,5-dienecarboxylate <=> 2,3-Dihydroxytoluene. 1,2-Dihydroxy-6-methylcyclohexa-3,5-dienecarboxylate + NAD+ <=> 2,3-Dihydroxytoluene + NADH + CO2 + H+ (R05314, EC 1.3.1.68). Catalysed by dihydroxycyclohexadiene carboxylate dehydrogenase: benD.
Step 7: New starting compound: m-Methylbenzoate <=> 1,6-Dihydroxy-5-methylcyclohexa-2,4-dienecarboxylate. m-Methylbenzoate + NADH + Oxygen + H+ <=> 1,6-Dihydroxy-5-methylcyclohexa-2,4-dienecarboxylate + NAD+ (R05665, EC 1.14.12.-). Catalysed by benzoate/toluate 1,2-dioxygenase subunit alpha: SB89_11165; benzoate/toluate 1,2-dioxygenase subunit beta: SB89_11170; benzoate/toluate 1,2-dioxygenase reductase component: SB89_11175.
Step 8: 1,6-Dihydroxy-5-methylcyclohexa-2,4-dienecarboxylate <=> 2,3-Dihydroxytoluene. 1,6-Dihydroxy-5-methylcyclohexa-2,4-dienecarboxylate + NAD+ <=> 2,3-Dihydroxytoluene + CO2 + NADH + H+ (R05309, EC 1.3.1.-). Catalysed by dihydroxycyclohexadiene carboxylate dehydrogenase: benD.

[Reaction sequence 15 (genes listed for only part of it)]
Step 1: Oxaloacetate + Propanoyl-CoA <=> 2-Methylcitrate. 2-Methylcitrate + CoA <=> Propanoyl-CoA + Oxaloacetate + H2O (R00931, EC 2.3.3.5). Catalysed by 2-methylcitrate synthase: SB89_03495, SB89_03675.
Step 2: 2-Methylcitrate <=> 2-Methyl-trans-aconitate. Reaction R11263. No gene is listed for this step.
Step 3: 2-Methyl-trans-aconitate <=> (Z)-But-2-ene-1,2,3-tricarboxylate. Reaction R11264. No gene is listed for this step.
* Alternative to steps 2-3: 2-Methylcitrate <=> (Z)-But-2-ene-1,2,3-tricarboxylate. 2-Methylcitrate <=> (Z)-But-2-ene-1,2,3-tricarboxylate + H2O (R04424, EC 4.2.1.79). Catalysed by 2-methylcitrate dehydratase: SB89_03485, SB89_03665.
Step 4: (Z)-But-2-ene-1,2,3-tricarboxylate <=> (2S,3R)-3-Hydroxybutane-1,2,3-tricarboxylate. (2S,3R)-3-Hydroxybutane-1,2,3-tricarboxylate <=> (Z)-But-2-ene-1,2,3-tricarboxylate + H2O (R04425, EC 4.2.1.99). Catalysed by aconitate hydratase A / 2-methylisocitrate dehydratase: acnA.
Step 5: (2S,3R)-3-Hydroxybutane-1,2,3-tricarboxylate <=> Succinate. (2S,3R)-3-Hydroxybutane-1,2,3-tricarboxylate <=> Pyruvate + Succinate (R00409, EC 4.1.3.30). Catalysed by isocitrate/methylisocitrate lyase: SB89_10810; methylisocitrate lyase: SB89_03490, SB89_03670.
Step 6: Succinate <=> Fumarate. Reaction R02164 (sdhA, SB89_02110, SB89_02100), as in step 8 of reaction sequence 2.
Step 7: Fumarate <=> (S)-Malate. Reaction R01082 (aspA), as in step 9 of reaction sequence 2.
Step 8: (S)-Malate <=> Oxaloacetate. Reaction R00342 (SB89_11050), as in step 10 of reaction sequence 2. Alternatively: Reaction R00361 (SB89_09135), as in step 10 of reaction sequence 2.

[Reaction sequence 16]
Step 1: UDP <=> dUDP. Reaction R02018 (SB89_11870, SB89_11845), as in step 7 of reaction sequence 13.
Step 2: dUDP <=> dUTP. Reaction R02331 (SB89_11000), as in step 8 of reaction sequence 13.
Step 3: dUTP <=> dUMP. dUTP + H2O <=> dUMP + Diphosphate (R02100, EC 3.6.1.23). Catalysed by dUTP diphosphatase: SB89_08655.
Step 4: dUMP <=> dTMP. dUMP + 5,10-Methylenetetrahydrofolate <=> Dihydrofolate + dTMP (R02101, EC 2.1.1.45). Catalysed by thymidylate synthase: SB89_04475. Alternatively: 5,10-Methylenetetrahydrofolate + dUMP + NADPH + H+ <=> Tetrahydrofolate + dTMP + NADP+ (R06613, EC 2.1.1.148). Catalysed by thymidylate synthase (FAD): SB89_08985.
Step 5: dTMP <=> dTDP. ATP + dTMP <=> ADP + dTDP (R02094, EC 2.7.4.9). Catalysed by dTMP kinase: SB89_03940.
Step 6: dTDP <=> dTTP. ATP + dTDP <=> ADP + dTTP (R02093, EC 2.7.4.6). Catalysed by nucleoside-diphosphate kinase: SB89_11000.

[Reaction sequence 17]
Step 1: D-Fructose 6-phosphate <=> D-Glucosamine 6-phosphate. L-Glutamine + D-Fructose 6-phosphate <=> L-Glutamate + D-Glucosamine 6-phosphate (R00768, EC 2.6.1.16). Catalysed by glutamine---fructose-6-phosphate transaminase (isomerizing): SB89_10510.
Step 2: D-Glucosamine 6-phosphate <=> alpha-D-Glucosamine 1-phosphate. alpha-D-Glucosamine 1-phosphate <=> D-Glucosamine 6-phosphate (R02060, EC 5.4.2.10). Catalysed by phosphoglucosamine mutase: SB89_03130.
Step 3: alpha-D-Glucosamine 1-phosphate <=> N-Acetyl-alpha-D-glucosamine 1-phosphate. Acetyl-CoA + alpha-D-Glucosamine 1-phosphate <=> CoA + N-Acetyl-alpha-D-glucosamine 1-phosphate (R05332, EC 2.3.1.157). Catalysed by bifunctional UDP-N-acetylglucosamine pyrophosphorylase / glucosamine-1-phosphate N-acetyltransferase: glmU (SB89_04965).
Step 4: N-Acetyl-alpha-D-glucosamine 1-phosphate <=> UDP-N-acetyl-alpha-D-glucosamine. UTP + N-Acetyl-alpha-D-glucosamine 1-phosphate <=> Diphosphate + UDP-N-acetyl-alpha-D-glucosamine (R00416, EC 2.7.7.23). Catalysed by bifunctional UDP-N-acetylglucosamine pyrophosphorylase / glucosamine-1-phosphate N-acetyltransferase: glmU.
Step 5: UDP-N-acetyl-alpha-D-glucosamine <=> UDP-N-acetyl-3-(1-carboxyvinyl)-D-glucosamine. Phosphoenolpyruvate + UDP-N-acetyl-alpha-D-glucosamine <=> UDP-N-acetyl-3-(1-carboxyvinyl)-D-glucosamine + Orthophosphate (R00660, EC 2.5.1.7). Catalysed by UDP-N-acetylglucosamine 1-carboxyvinyltransferase: SB89_12005.
Step 6: UDP-N-acetyl-3-(1-carboxyvinyl)-D-glucosamine <=> UDP-N-acetylmuramate. UDP-N-acetylmuramate + NAD+ <=> UDP-N-acetyl-3-(1-carboxyvinyl)-D-glucosamine + NADH + H+ (R03191, EC 1.3.1.98). Catalysed by UDP-N-acetylmuramate dehydrogenase: murB (SB89_02235). Alternatively: UDP-N-acetylmuramate + NADP+ <=> UDP-N-acetyl-3-(1-carboxyvinyl)-D-glucosamine + NADPH + H+ (R03192, EC 1.3.1.98). Catalysed by UDP-N-acetylmuramate dehydrogenase: murB.

[Reaction sequence 18 (genes listed for only part of it)]
Step 1: Phosphoenolpyruvate + D-Erythrose 4-phosphate <=> 2-Dehydro-3-deoxy-D-arabino-heptonate 7-phosphate. Phosphoenolpyruvate + D-Erythrose 4-phosphate + H2O <=> 2-Dehydro-3-deoxy-D-arabino-heptonate 7-phosphate + Orthophosphate (R01826, EC 2.5.1.54). Catalysed by 3-deoxy-7-phosphoheptulonate synthase: SB89_05195, SB89_09965.
Step 2: 2-Dehydro-3-deoxy-D-arabino-heptonate 7-phosphate <=> 3-Dehydroquinate. 2-Dehydro-3-deoxy-D-arabino-heptonate 7-phosphate <=> 3-Dehydroquinate + Orthophosphate (R03083, EC 4.2.3.4). Catalysed by 3-dehydroquinate synthase: SB89_08310.
Step 3: 3-Dehydroquinate <=> 3-Dehydroshikimate. 3-Dehydroquinate <=> 3-Dehydroshikimate + H2O (R03084, EC 4.2.1.10). Catalysed by 3-dehydroquinate dehydratase II: SB89_02345.
Step 4: 3-Dehydroshikimate <=> Shikimate. Reaction R02413. No gene is listed for this step.
Step 5: Shikimate <=> Shikimate 3-phosphate. ATP + Shikimate <=> ADP + Shikimate 3-phosphate (R02412, EC 2.7.1.71). Catalysed by shikimate kinase: SB89_08315.
Step 6: Shikimate 3-phosphate <=> 5-O-(1-Carboxyvinyl)-3-phosphoshikimate. Phosphoenolpyruvate + Shikimate 3-phosphate <=> Orthophosphate + 5-O-(1-Carboxyvinyl)-3-phosphoshikimate (R03460, EC 2.5.1.19). Catalysed by 3-phosphoshikimate 1-carboxyvinyltransferase: SB89_03995.
Step 7: 5-O-(1-Carboxyvinyl)-3-phosphoshikimate <=> Chorismate. 5-O-(1-Carboxyvinyl)-3-phosphoshikimate <=> Chorismate + Orthophosphate (R01714, EC 4.2.3.5). Catalysed by chorismate synthase: SB89_08320.

[Reaction sequence 19]
Step 1: Chorismate <=> Anthranilate. Chorismate + Ammonia <=> Anthranilate + Pyruvate + H2O (R00985, EC 4.1.3.27). Catalysed by anthranilate synthase component I: SB89_14535; anthranilate synthase component II: SB89_14540. Alternatively: Chorismate + L-Glutamine <=> Anthranilate + Pyruvate + L-Glutamate (R00986, EC 4.1.3.27). Catalysed by anthranilate synthase component I: SB89_14535; anthranilate synthase component II: SB89_14540.
Step 2: Anthranilate <=> N-(5-Phospho-D-ribosyl)anthranilate. N-(5-Phospho-D-ribosyl)anthranilate + Diphosphate <=> Anthranilate + 5-Phospho-alpha-D-ribose 1-diphosphate (R01073, EC 2.4.2.18). Catalysed by anthranilate phosphoribosyltransferase: SB89_14545.
Step 3: N-(5-Phospho-D-ribosyl)anthranilate <=> 1-(2-Carboxyphenylamino)-1-deoxy-D-ribulose 5-phosphate (R03509, EC 5.3.1.24). Catalysed by indole-3-glycerol phosphate synthase / phosphoribosylanthranilate isomerase: SB89_14550; phosphoribosyl isomerase A: SB89_09585.
Step 4: 1-(2-Carboxyphenylamino)-1-deoxy-D-ribulose 5-phosphate <=> Indoleglycerol phosphate. 1-(2-Carboxyphenylamino)-1-deoxy-D-ribulose 5-phosphate <=> Indoleglycerol phosphate + CO2 + H2O (R03508, EC 4.1.1.48). Catalysed by indole-3-glycerol phosphate synthase: SB89_09560; indole-3-glycerol phosphate synthase / phosphoribosylanthranilate isomerase: SB89_14550.
Step 5: Indoleglycerol phosphate <=> L-Tryptophan. L-Serine + Indoleglycerol phosphate <=> L-Tryptophan + D-Glyceraldehyde 3-phosphate + H2O (R02722, EC 4.2.1.20). Catalysed by tryptophan synthase alpha chain: SB89_14560; tryptophan synthase beta chain: SB89_14555.

[Reaction sequence 20]
Step 1: Acetyl-CoA + Oxaloacetate <=> Citrate. Reaction R00351 (SB89_04395, SB89_03495, SB89_03675), as in step 1 of reaction sequence 2.
Step 2: Citrate <=> cis-Aconitate. Reaction R01325 (acnA), as in step 2 of reaction sequence 2.
Step 3: cis-Aconitate <=> Isocitrate. Reaction R01900 (acnA), as in step 2 of reaction sequence 2.
Step 4: Isocitrate <=> Glyoxylate. Isocitrate <=> Succinate + Glyoxylate (R00479, EC 4.1.3.1). Catalysed by isocitrate/methylisocitrate lyase: SB89_10810.
Step 5: Acetyl-CoA + Glyoxylate <=> (S)-Malate. (S)-Malate + CoA <=> Acetyl-CoA + H2O + Glyoxylate (R00472, EC 2.3.3.9). Catalysed by malate synthase: SB89_10805.
Step 6: (S)-Malate <=> Oxaloacetate. Reaction R00342 (SB89_11050), as in step 10 of reaction sequence 2.

[Reaction sequence 21]
Step 1: Very-long-chain acyl-CoA <=> Very-long-chain alpha-carboxyacyl-CoA. ATP + Very-long-chain acyl-CoA + HCO3- <=> ADP + Orthophosphate + Very-long-chain alpha-carboxyacyl-CoA (R13256, EC 6.4.1.-). Catalysed by acetyl-CoA/propionyl-CoA/long-chain acyl-CoA carboxylase, biotin carboxylase, biotin carboxyl carrier protein: SB89_03695; long-chain acyl-CoA carboxylase carboxyl transferase subunit: SB89_13530; propionyl-CoA/long-chain acyl-CoA carboxylase carboxyl transferase subunit: SB89_03735, SB89_03740; acyl-CoA carboxylase epsilon subunit: SB89_03730.
Step 2: New starting compound: Meromycolic acid <=> Meromycoloyl-[acp Pks13]. ATP + Meromycolic acid + Acyl-carrier protein <=> AMP + Diphosphate + Meromycoloyl-[acp Pks13] (R13274, EC 6.2.1.-). Catalysed by fatty acyl-AMP ligase FadD32: SB89_13540.
Step 3: Meromycoloyl-[acp Pks13] + Very-long-chain alpha-carboxyacyl-CoA + alpha,alpha-Trehalose <=> Trehalose mycolic-beta-ketoester. Meromycoloyl-[acp] + Very-long-chain alpha-carboxyacyl-CoA + alpha,alpha-Trehalose <=> Trehalose mycolic-beta-ketoester + CoA + CO2 + Acyl-carrier protein (R13275). Catalysed by polyketide synthase 13: SB89_13535.
Step 4: Trehalose mycolic-beta-ketoester <=> Trehalose monomycolate. Trehalose monomycolate + NADP+ <=> Trehalose mycolic-beta-ketoester + NADPH + H+ (R13276). Catalysed by mycolic acid reductase: SB89_11535.
Step 5: Trehalose monomycolate <=> Trehalose dimycolate. 2 Trehalose monomycolate <=> alpha,alpha-Trehalose + Trehalose dimycolate (R13277, EC 2.3.1.122). Catalysed by diacylglycerol O-acyltransferase / trehalose O-mycolyltransferase / mycolyltransferase Ag85: SB89_13565.
Step 6: From the product of step 4: Trehalose monomycolate <=> mAGP. Trehalose monomycolate + AGP <=> alpha,alpha-Trehalose + mAGP (R13278, EC 2.3.1.-). Catalysed by diacylglycerol O-acyltransferase / trehalose O-mycolyltransferase / mycolyltransferase Ag85: SB89_13565.
Step 7: From the product of step 4: Trehalose monomycolate + D-Glucose <=> Glucose monomycolate. Trehalose monomycolate + D-Glucose <=> alpha,alpha-Trehalose + Glucose monomycolate (R13280, EC 2.3.1.-). Catalysed by diacylglycerol O-acyltransferase / trehalose O-mycolyltransferase / mycolyltransferase Ag85: SB89_13565.

[Reaction sequence 22]
Step 1: L-Glutamate <=> N-Acetyl-L-glutamate. Acetyl-CoA + L-Glutamate <=> CoA + N-Acetyl-L-glutamate (R00259, EC 2.3.1.1). Catalysed by glutamate N-acetyltransferase / amino-acid N-acetyltransferase: SB89_07200; N-acetylglutamate synthase: SB89_12915.
Step 2: N-Acetyl-L-glutamate <=> N-Acetyl-L-glutamate 5-phosphate. ATP + N-Acetyl-L-glutamate <=> ADP + N-Acetyl-L-glutamate 5-phosphate (R02649, EC 2.7.2.8). Catalysed by acetylglutamate kinase: SB89_07205.
Step 3: N-Acetyl-L-glutamate 5-phosphate <=> N-Acetyl-L-glutamate 5-semialdehyde. N-Acetyl-L-glutamate 5-semialdehyde + Orthophosphate + NADP+ <=> N-Acetyl-L-glutamate 5-phosphate + NADPH + H+ (R03443, EC 1.2.1.38). Catalysed by N-acetyl-gamma-glutamyl-phosphate reductase: SB89_07195.
Step 4: N-Acetyl-L-glutamate 5-semialdehyde <=> N-Acetylornithine. N-Acetylornithine + 2-Oxoglutarate <=> N-Acetyl-L-glutamate 5-semialdehyde + L-Glutamate (R02283, EC 2.6.1.11). Catalysed by acetylornithine/N-succinyldiaminopimelate aminotransferase: argD.
Step 5: N-Acetylornithine <=> L-Ornithine. N-Acetylornithine + L-Glutamate <=> L-Ornithine + N-Acetyl-L-glutamate (R02282, EC 2.3.1.35). Catalysed by glutamate N-acetyltransferase / amino-acid N-acetyltransferase: SB89_07200.

[Reaction sequence 23]
Step 1: IMP <=> Xanthosine 5'-phosphate. IMP + NAD+ + H2O <=> Xanthosine 5'-phosphate + NADH + H+ (R01130, EC 1.1.1.205). Catalysed by IMP dehydrogenase: SB89_03235, SB89_03240.
Step 2: Xanthosine 5'-phosphate <=> GMP. ATP + Xanthosine 5'-phosphate + Ammonia <=> AMP + Diphosphate + GMP (R01230, EC 6.3.5.2). Catalysed by GMP synthase (glutamine-hydrolysing): SB89_03255, SB89_07950. Alternatively: ATP + Xanthosine 5'-phosphate + L-Glutamine + H2O <=> AMP + Diphosphate + GMP + L-Glutamate (R01231, EC 6.3.5.2). Catalysed by GMP synthase (glutamine-hydrolysing): SB89_03255, SB89_07950.
Step 3: GMP <=> GDP. ATP + GMP <=> ADP + GDP (R00332, EC 2.7.4.8). Catalysed by guanylate kinase: SB89_08235.
Step 4: GDP <=> GTP. ATP + GDP <=> ADP + GTP (R00330, EC 2.7.4.6). Catalysed by nucleoside-diphosphate kinase: SB89_11000.

[Reaction sequence 24]
Step 1: UMP <=> UDP. ATP + UMP <=> ADP + UDP (R00158, EC 2.7.4.22). Catalysed by uridylate kinase: pyrH (SB89_09245).
Step 2: UDP <=> UTP. ATP + UDP <=> ADP + UTP (R00156, EC 2.7.4.6). Catalysed by nucleoside-diphosphate kinase: SB89_11000.
Step 3: UTP <=> CTP. ATP + UTP + Ammonia <=> ADP + Orthophosphate + CTP (R00571, EC 6.3.4.2). Catalysed by CTP synthase: SB89_07315. Alternatively: ATP + UTP + L-Glutamine + H2O <=> ADP + Orthophosphate + CTP + L-Glutamate (R00573, EC 6.3.4.2). Catalysed by CTP synthase: SB89_07315.
Step 4: CTP <=> CDP. ATP + CDP <=> ADP + CTP (R00570, EC 2.7.4.6). Catalysed by nucleoside-diphosphate kinase: SB89_11000.

[Reaction sequence 25]
Step 1: L-Valine <=> 3-Methyl-2-oxobutanoic acid. Reaction R01214 (SB89_10090), as in step 5 of reaction sequence 6.
Step 2: 3-Methyl-2-oxobutanoic acid <=> 2-Dehydropantoate. 5,10-Methylenetetrahydrofolate + 3-Methyl-2-oxobutanoic acid + H2O <=> Tetrahydrofolate + 2-Dehydropantoate (R01226, EC 2.1.2.11). Catalysed by 3-methyl-2-oxobutanoate hydroxymethyltransferase: SB89_00630.
Step 3: 2-Dehydropantoate <=> (R)-Pantoate. (R)-Pantoate + NADP+ <=> 2-Dehydropantoate + NADPH + H+ (R02472, EC 1.1.1.169). Catalysed by 2-dehydropantoate 2-reductase: SB89_05675.
Step 4: New starting compound: L-Aspartate <=> beta-Alanine. L-Aspartate <=> beta-Alanine + CO2 (R00489, EC 4.1.1.11). Catalysed by aspartate 1-decarboxylase: SB89_00705.
Step 5: (R)-Pantoate + beta-Alanine <=> Pantothenate. ATP + (R)-Pantoate + beta-Alanine <=> AMP + Diphosphate + Pantothenate (R02473, EC 6.3.2.1). Catalysed by pantoate--beta-alanine ligase: SB89_00625, SB89_12665.

[Reaction sequence 26]
Step 1: Pantothenate <=> D-4'-Phosphopantothenate. ATP + Pantothenate <=> ADP + D-4'-Phosphopantothenate (R03018, EC 2.7.1.33). Catalysed by type I pantothenate kinase: SB89_05210.
Step 2: D-4'-Phosphopantothenate <=> (R)-4'-Phosphopantothenoyl-L-cysteine. CTP + D-4'-Phosphopantothenate + L-Cysteine <=> CMP + Diphosphate + (R)-4'-Phosphopantothenoyl-L-cysteine (R04231, EC 6.3.2.5). Catalysed by phosphopantothenoylcysteine decarboxylase / phosphopantothenate---cysteine ligase: SB89_08225.
Step 3: (R)-4'-Phosphopantothenoyl-L-cysteine <=> Pantetheine 4'-phosphate. (R)-4'-Phosphopantothenoyl-L-cysteine <=> Pantetheine 4'-phosphate + CO2 (R03269, EC 4.1.1.36). Catalysed by phosphopantothenoylcysteine decarboxylase / phosphopantothenate---cysteine ligase: SB89_08225.
Step 4: Pantetheine 4'-phosphate <=> Dephospho-CoA. ATP + Pantetheine 4'-phosphate <=> Diphosphate + Dephospho-CoA (R03035, EC 2.7.7.3). Catalysed by pantetheine-phosphate adenylyltransferase: SB89_06865.
Step 5: Dephospho-CoA <=> CoA. ATP + Dephospho-CoA <=> ADP + CoA (R00130, EC 2.7.1.24). Catalysed by dephospho-CoA kinase: SB89_07020.

[Reaction sequence 27]
Step 1: Decaprenol phosphate + UDP-N-acetyl-D-glucosamine <=> GlcNAc-pyrophosphoryldecaprenol. UDP-N-acetyl-D-glucosamine + Decaprenol phosphate <=> UMP + GlcNAc-pyrophosphoryldecaprenol (R12075, EC 2.7.8.35). Catalysed by UDP-GlcNAc:undecaprenyl-phosphate/decaprenyl-phosphate GlcNAc-1-phosphate transferase: SB89_06260.
Step 2: GlcNAc-pyrophosphoryldecaprenol + dTDP-L-rhamnose <=> Rhamnosyl-N-acetyl-glucosaminyl-decaprenyl diphosphate. dTDP-L-rhamnose + GlcNAc-pyrophosphoryldecaprenol <=> dTDP + Rhamnosyl-N-acetyl-glucosaminyl-decaprenyl diphosphate (R12077, EC 2.4.1.289). Catalysed by N-acetylglucosaminyl-diphospho-decaprenol L-rhamnosyltransferase: SB89_03885.
Step 3: Rhamnosyl-N-acetyl-glucosaminyl-decaprenyl diphosphate + UDP-alpha-D-galactofuranose <=> Glycolipid 3. UDP-alpha-D-galactofuranose + Rhamnosyl-N-acetyl-glucosaminyl-decaprenyl diphosphate <=> UDP + Glycolipid 3 (R12078, EC 2.4.1.287). Catalysed by rhamnopyranosyl-N-acetylglucosaminyl-diphospho-decaprenol beta-1,3/1,4-galactofuranosyltransferase: SB89_01060.
Step 4: Glycolipid 3 <=> Glycolipid 4. UDP-alpha-D-galactofuranose + Glycolipid 3 <=> UDP + Glycolipid 4 (R12079, EC 2.4.1.287). Catalysed by rhamnopyranosyl-N-acetylglucosaminyl-diphospho-decaprenol beta-1,3/1,4-galactofuranosyltransferase: SB89_01060.
Step 5: Glycolipid 4 <=> Glycolipid 5. UDP-alpha-D-galactofuranose + Glycolipid 4 <=> UDP + Glycolipid 5 (R12080, EC 2.4.1.288). Catalysed by galactofuranosylgalactofuranosylrhamnosyl-N-acetylglucosaminyl-diphospho-decaprenol beta-1,5/1,6-galactofuranosyltransferase: SB89_13585.

[Reaction sequence 28]
Step 1: IMP <=> N6-(1,2-Dicarboxyethyl)-AMP. GTP + IMP + L-Aspartate <=> GDP + Orthophosphate + N6-(1,2-Dicarboxyethyl)-AMP (R01135, EC 6.3.4.4). Catalysed by adenylosuccinate synthase: SB89_13015.
Step 2: N6-(1,2-Dicarboxyethyl)-AMP <=> AMP. N6-(1,2-Dicarboxyethyl)-AMP <=> Fumarate + AMP (R01083, EC 4.3.2.2). Catalysed by adenylosuccinate lyase: SB89_12225.
Step 3: AMP <=> ADP. ATP + AMP <=> 2 ADP (R00127, EC 2.7.4.3). Catalysed by adenylate kinase: SB89_03015.
Step 4: ADP <=> ATP. ATP + NDP <=> ADP + Nucleoside triphosphate (R00331, EC 2.7.4.6). Catalysed by nucleoside-diphosphate kinase: SB89_11000.

[Reaction sequence 29]
Step 1: alpha-D-Glucose <=> alpha-D-Glucose 6-phosphate. Reaction R01786 (SB89_10000, SB89_12475), as in step 1 of reaction sequence 7. Alternatively: Reaction R02189 (SB89_08680), as in step 1 of reaction sequence 7.
Step 2: alpha-D-Glucose 6-phosphate <=> D-Glucose 1-phosphate. D-Glucose 1-phosphate <=> alpha-D-Glucose 6-phosphate (R00959, EC 5.4.2.2). Catalysed by phosphoglucomutase: SB89_11920.
Step 3: D-Glucose 1-phosphate <=> UDP-glucose. UTP + D-Glucose 1-phosphate <=> Diphosphate + UDP-glucose (R00289, EC 2.7.7.9). Catalysed by UTP--glucose-1-phosphate uridylyltransferase: SB89_02080, SB89_04660.

[Reaction sequence 30]
Step 1: Catechol <=> cis,cis-Muconate. Catechol + Oxygen <=> cis,cis-Muconate (R00817, EC 1.13.11.1). Catalysed by catechol 1,2-dioxygenase: SB89_11160.
Step 2: cis,cis-Muconate <=> (S)-5-Oxo-2,5-dihydrofuran-2-acetate (R06989, EC 5.5.1.1). Catalysed by muconate cycloisomerase: SB89_11155.
Step 3: (S)-5-Oxo-2,5-dihydrofuran-2-acetate <=> 2-Oxo-2,3-dihydrofuran-5-acetate (R06990, EC 5.3.3.4). Catalysed by muconolactone D-isomerase: SB89_11150.
Step 4: 2-Oxo-2,3-dihydrofuran-5-acetate <=> 3-Oxoadipate. 2-Oxo-2,3-dihydrofuran-5-acetate + H2O <=> 3-Oxoadipate (R02991, EC 3.1.1.24). Catalysed by 3-oxoadipate enol-lactonase: SB89_11115.

[Reaction sequence 31]
Step 1: 3-Methyl-2-oxobutanoic acid + Acetyl-CoA <=> alpha-Isopropylmalate. alpha-Isopropylmalate + CoA <=> Acetyl-CoA + 3-Methyl-2-oxobutanoic acid + H2O (R01213, EC 2.3.3.13). Catalysed by 2-isopropylmalate synthase: SB89_01360.
Step 2: alpha-Isopropylmalate => (2R,3S)-3-Isopropylmalate. alpha-Isopropylmalate <=> 2-Isopropylmaleate + H2O (R03968, EC 4.2.1.33). Catalysed by 3-isopropylmalate/(R)-2-methylmalate dehydratase large subunit: SB89_06800; 3-isopropylmalate/(R)-2-methylmalate dehydratase small subunit: SB89_06805. Then: (2R,3S)-3-Isopropylmalate <=> 2-Isopropylmaleate + H2O (R04001, EC 4.2.1.33). Catalysed by 3-isopropylmalate/(R)-2-methylmalate dehydratase large subunit: SB89_06800; 3-isopropylmalate/(R)-2-methylmalate dehydratase small subunit: SB89_06805.
Step 3: (2R,3S)-3-Isopropylmalate <=> 4-Methyl-2-oxopentanoate. (2R,3S)-3-Isopropylmalate + NAD+ <=> (2S)-2-Isopropyl-3-oxosuccinate + NADH + H+ (R04426, EC 1.1.1.85). Catalysed by 3-isopropylmalate dehydrogenase: SB89_06660. Then: 4-Methyl-2-oxopentanoate + CO2 <=> (2S)-2-Isopropyl-3-oxosuccinate (R01652). Non-enzymatic.

[Reaction sequence 32]
Step 1: D-Glucose 1-phosphate <=> dTDP-glucose. dTTP + D-Glucose 1-phosphate <=> Diphosphate + dTDP-glucose (R02328, EC 2.7.7.24). Catalysed by glucose-1-phosphate thymidylyltransferase: SB89_01855.
Step 2: dTDP-glucose <=> dTDP-4-oxo-6-deoxy-D-glucose. dTDP-glucose <=> dTDP-4-oxo-6-deoxy-D-glucose + H2O (R06513, EC 4.2.1.46). Catalysed by dTDP-glucose 4,6-dehydratase: SB89_01865.
Step 3: dTDP-4-oxo-6-deoxy-D-glucose <=> dTDP-4-dehydro-beta-L-rhamnose (R06514, EC 5.1.3.13). Catalysed by dTDP-4-dehydrorhamnose 3,5-epimerase/reductase: SB89_01860.
Step 4: dTDP-4-dehydro-beta-L-rhamnose <=> dTDP-L-rhamnose. dTDP-L-rhamnose + NADP+ <=> dTDP-4-dehydro-beta-L-rhamnose + NADPH + H+ (R02777, EC 1.1.1.133). Catalysed by dTDP-4-dehydrorhamnose 3,5-epimerase/reductase: SB89_01860.

This pathway is Metabolic pathways - Corynebacterium glutamicum B253.
KEGG pathway cgx01100
